Reactions with no subsystem in Aeromonas caviae Ae398
Subsystem of AGORA2 Aeromonas caviae Ae398, a genome-scale metabolic model of Aeromonas caviae Ae398, version 2.01. It holds 28 reactions and 18 genes.

1. ATP synthase (four protons for one ATP), periplasmatic (ATPS4pp)
   ADP [cytosol] + 4 H+ [periplasm] + phosphate [cytosol] => ATP [cytosol] + H2O [cytosol] + 3 H+ [cytosol]

2. cytochrome oxidase bd (ubiquinol-8: 2 protons), periplasmatic (CYTBDpp)
   2 H+ [cytosol] + 0.5 O2 [cytosol] + Ubiquinol-8 [cytosol] => H2O [cytosol] + 2 H+ [periplasm] + Ubiquinone-8 [cytosol]

3. Fe2 NAD oxidoreductase (FE2DH)
   2 Fe2+ + H+ + NAD+ <=> 2 Fe3+ + NADH  (cytosol)
   Genes: g.3542.peg.688
   MetaNetX MNXR7459

4. biomass441
   0.0030965 10-Formyltetrahydrofolate + 0.0030965 2-Demethylmenaquinone 8 + 0.0030965 5-Methyltetrahydrofolate + 0.0030965 acyl carrier protein + 0.025011 Peptidoglycan polymer (n subunits) + 0.0030965 Adenosylcobalamin + 0.42793 L-alanine + 0.0030965 S-Adenosyl-L-methionine + 0.2467 L-arginine + 0.20083 L-asparagine + 0.20083 L-aspartate + 40.1102 ATP + 0.0030965 calcium(2+) + 0.0030965 Chloride + 0.010648 cardiolipin (tetraoctadecanoyl, n-C18:0) + 0.010648 cardiolipin (14-methyl-hexadecanoyl, anteiso-C17) + 0.010648 cardiolipin (15-methyl-hexadecanoyl, iso-C17) + 0.0030965 CoA + 0.0030965 Co2+ + 0.025011 core oligosaccharide lipid A + 0.084104 CTP + 0.0030965 Cu2+ + 0.076146 L-cysteine + 0.012356 dATP + 0.019682 dCTP + 0.019682 dGTP + DNA replication + 0.02504 dTDP-L-rhamnose + 0.012356 dTTP + 0.0030965 FAD + 0.0030965 Fe2+ + 0.0030965 Fe3+ + 0.21909 L-glutamine + 0.21909 L-glutamate + 0.50987 Glycine + 0.0030965 Reduced glutathione + 0.13541 GTP + 35.5403 H2O + 0.079264 L-histidine + 0.2418 L-isoleucine + 0.0030965 potassium + 0.02504 KDO(2)-lipid IV(A) with laurate + 0.37539 L-leucine + 0.28544 L-lysine + 0.1278 L-methionine + 0.0030965 magnesium + 0.0030965 Mn2+ + 0.0030965 Menaquinone 8 + 0.0030965 NAD+ + 0.0030965 NADP+ + 0.010648 phosphatidylethanolamine (dioctadecanoyl, n-C18:0) + 0.010648 Phosphatidylethanolamine (14-methyl-hexadecanoyl, anteiso-C17) + 0.010648 Phosphatidylethanolamine (15-methyl-hexadecanoyl, iso-C17) + 0.010648 Phosphatidylglycerol (dioctadecanoyl, n-C18:0) + 0.010648 Phosphatidylglycerol (14-methyl-hexadecanoyl, anteiso-C17) + 0.010648 Phosphatidylglycerol (15-methyl-hexadecanoyl, iso-C17) + 0.15452 L-phenylalanine + 0.0030965 Protoheme + 0.18435 L-proline + Protein biosynthesis + 0.0030965 Putrescine + 0.0030965 Pyridoxal 5-phosphate + 0.0030965 Ubiquinone-8 + 0.0030965 Riboflavin + RNA transcription + 0.17946 L-serine + 0.0030965 Siroheme + 0.0030965 sulfate + 0.0030965 Spermidine + 0.0030965 5,6,7,8-Tetrahydrofolate + 0.0030965 Thiamine diphosphate + 0.21107 L-threonine + 0.047202 L-tryptophan + 0.12068 L-tyrosine + 0.025011 Undecaprenyl diphosphate + 0.090832 UTP + 0.35223 L-valine + 0.0030965 Zinc => 0.025011 Peptidoglycan polymer (n-1 subunits) + 40 ADP + 0.0030965 apoprotein + Produced biomass + 0.0030965 Cobinamide + 0.0030965 5,6-Dimethylbenzimidazole + 40 H+ + 39.9969 phosphate + 0.48459 Diphosphate  (cytosol)

5. flavin reductase (NAD) (FLVRx), EC 1.5.1.36, 1.5.1.41
   H+ + NADH + Riboflavin => NAD+ + Reduced riboflavin  (cytosol)
   Genes: g.3542.peg.1144
   MetaNetX MNXR82867

6. frdo (FRDO), EC 1.18.1.2
   Reduced ferredoxin + NADP+ => Oxidized ferredoxin + H+ + NADPH  (cytosol)
   Genes: g.3542.peg.3716

7. hydrogenase (ubiquinone-8: 2 protons), periplasmatic (HYD1pp)
   Hydrogen [cytosol] + 2 H+ [cytosol] + Ubiquinone-8 [cytosol] => 2 H+ [periplasm] + Ubiquinol-8 [cytosol]

8. NADH dehydrogenase (ubiquinone-8 ) (NADH5), EC 1.6.5.3
   H+ + NADH + Ubiquinone-8 => NAD+ + Ubiquinol-8  (cytosol)
   Genes: g.3542.peg.1785
   MetaNetX MNXR83430

9. NADH dehydrogenase (ubiquinone-8 & 3.5 protons), periplasmatic (NADH6pp)
   4.5 H+ [cytosol] + NADH [cytosol] + Ubiquinone-8 [cytosol] => 3.5 H+ [periplasm] + NAD+ [cytosol] + Ubiquinol-8 [cytosol]

10. Respiratory nitrate reductase, periplasmic (Ubiquinol), periplasmatic (NO3rPuqpp)
   Nitrate [periplasm] + Ubiquinol-8 [cytosol] => H2O [periplasm] + Nitrite [periplasm] + Ubiquinone-8 [cytosol]

11. Ammonia-forming cytochrome c nitrite reductase, periplasmic (Menaquinol), periplasmatic (NO2rPmqpp)
   2 H+ [periplasm] + 3 Menaquinol 8 [cytosol] + Nitrite [periplasm] => 2 H2O [periplasm] + 3 Menaquinone 8 [cytosol] + Ammonium [periplasm]

12. Hydrogenase (menaquinone8: 2 protons), periplasmatic (HYD2pp)
   Hydrogen [cytosol] + 2 H+ [cytosol] + Menaquinone 8 [cytosol] => 2 H+ [periplasm] + Menaquinol 8 [cytosol]

13. Cytochrome oxidase, proton pump (Menaquinol), periplasmatic (CYOmqpp)
   4 H+ [cytosol] + Menaquinol 8 [cytosol] + 0.5 O2 [cytosol] => H2O [cytosol] + 4 H+ [periplasm] + Menaquinone 8 [cytosol]

14. NADH dehydrogenase (menaquinone-8 & 0 protons) (NADH10), EC 1.6.5.3
   H+ + Menaquinone 8 + NADH => Menaquinol 8 + NAD+  (cytosol)
   Genes: g.3542.peg.1785
   MetaNetX MNXR83428

15. cytochrome oxidase bd (menaquinol-8: 2 protons), periplasmatic (CYTBD2pp)
   2 H+ [cytosol] + Menaquinol 8 [cytosol] + 0.5 O2 [cytosol] => H2O [cytosol] + 2 H+ [periplasm] + Menaquinone 8 [cytosol]

16. Respiratory nitrate reductase, periplasmic (Menaquinol), periplasmatic (NO3rPmqpp)
   Menaquinol 8 [cytosol] + Nitrate [periplasm] => H2O [periplasm] + Menaquinone 8 [cytosol] + Nitrite [periplasm]

17. Ammonia-forming cytochrome c nitrite reductase, periplasmic (Ubiquinol), periplasmatic (NO2rPuqpp)
   2 H+ [periplasm] + Nitrite [periplasm] + 3 Ubiquinol-8 [cytosol] => 2 H2O [periplasm] + Ammonium [periplasm] + 3 Ubiquinone-8 [cytosol]

18. Trimethylamine N-oxide reductase menaquinol 8 (extracellular) irreversible, periplasmatic (TMAOR1epp)
   H+ [periplasm] + Menaquinol 8 [cytosol] + Trimethylamine N-oxide [periplasm] => H2O [periplasm] + Menaquinone 8 [cytosol] + trimethylamine [periplasm]

19. Trimethylamine N-oxide reductase demethylmenaquinol 8 (extracellular), periplasmatic (TMAOR2epp)
   2-Demethylmenaquinol 8 [cytosol] + H+ [periplasm] + Trimethylamine N-oxide [periplasm] <=> 2-Demethylmenaquinone 8 [cytosol] + H2O [periplasm] + trimethylamine [periplasm]

20. Hydrogenase (Demethylmenaquinone-8: 2 protons) (HYD3), EC 1.12.99.6
   2-Demethylmenaquinone 8 + Hydrogen => 2-Demethylmenaquinol 8  (cytosol)
   Genes: g.3542.peg.1304 and g.3542.peg.1883
   MetaNetX MNXR69268

21. Tetrathionate reductase (2-demethylmenaquinone), periplasmatic (TTHrdmqpp)
   2-Demethylmenaquinol 8 [cytosol] + Tetrathionate [periplasm] => 2-Demethylmenaquinone 8 [cytosol] + 2 H+ [cytosol] + 2 thiosulfate(2-) [periplasm]

22. NADH dehydrogenase (demethylmenaquinone-8 & 0 protons) (NADH9), EC 1.6.5.3
   2-Demethylmenaquinone 8 + H+ + NADH => 2-Demethylmenaquinol 8 + NAD+  (cytosol)
   Genes: g.3542.peg.1785
   MetaNetX MNXR26765

23. Tetrathionate reductase (Menaquinol), periplasmatic (TTHrmqpp)
   Menaquinol 8 [cytosol] + Tetrathionate [periplasm] => 2 H+ [cytosol] + Menaquinone 8 [cytosol] + 2 thiosulfate(2-) [periplasm]

24. cytochrome-c oxidase (2 protons) (CYO1b), EC 1.9.3.1
   2 Ferrocytochrome C + 2 H+ + 0.5 O2 => 2 Ferricytochrome c + H2O  (cytosol)
   Genes: g.3542.peg.2488 or g.3542.peg.1651 or g.3542.peg.2020 or g.3542.peg.1783 or g.3542.peg.1891 or g.3542.peg.1233 or g.3542.peg.2940
   MetaNetX MNXR68605

25. Cytochrome c nitrite reductase (NTRIR5), EC 1.7.2.2
   6 Ferricytochrome c + 2 H2O + Ammonium <=> 6 Ferrocytochrome C + 8 H+ + Nitrite  (cytosol)
   Genes: g.3542.peg.1117
   MetaNetX MNXR93873

26. cytochrome-c oxidase (H+/e- = 2), periplasmatic (CYOO3pp)
   2 Ferrocytochrome C [cytosol] + 6 H+ [cytosol] + 0.5 O2 [cytosol] => 2 Ferricytochrome c [cytosol] + H2O [cytosol] + 4 H+ [periplasm]

27. nitrite Reductase (NADH) (NTRIR2x), EC 1.7.1.15
   5 H+ + 3 NADH + Nitrite => 2 H2O + 3 NAD+ + Ammonium  (cytosol)
   Genes: 878320.4.3301_52.peg or 878320.4.3302_49.peg or 878320.4.3934_50.peg or 878320.4.3935_51.peg
   MetaNetX MNXR83471

28. Nitrite reductase (NADP) (NTRIR2y), EC 1.7.1.4
   5 H+ + 3 NADPH + Nitrite => 2 H2O + 3 NADP+ + Ammonium  (cytosol)
   Genes: 878320.4.3301_52.peg or 878320.4.3302_49.peg or 878320.4.3934_50.peg or 878320.4.3935_51.peg
   MetaNetX MNXR83472

Genes: g.3542.peg.2488, g.3542.peg.1651, g.3542.peg.2020, g.3542.peg.1783, g.3542.peg.1891, g.3542.peg.1233, g.3542.peg.2940, g.3542.peg.688, g.3542.peg.1144, g.3542.peg.3716, g.3542.peg.1304, g.3542.peg.1883, g.3542.peg.1785, 878320.4.3301_52.peg, 878320.4.3302_49.peg, 878320.4.3934_50.peg, 878320.4.3935_51.peg, g.3542.peg.1117